Pathway: RNA degradation - Ehrlichia ruminantium Gardel
KEGG pathway erg03018
Organism: Ehrlichia ruminantium Gardel (Prokaryotes > Bacteria > Alphaproteobacteria > Ehrlichia)
Projected from a reference pathway through KEGG orthologs, so not all of it need apply to this organism.
Class: Genetic Information Processing > Folding, sorting and degradation

The correct processing, quality control and turnover of cellular RNA molecules are critical to many aspects in the expression of genetic information. In eukaryotes, two major pathways of mRNA decay exist and both pathways are initiated by poly(A) shortening of the mRNA. In the 5' to 3' pathway, this is followed by decapping which then permits the 5' to 3' exonucleolytic degradation of transcripts. In the 3' to 5' pathway, the exosome, a large multisubunit complex, plays a key role. The exosome exists in archaeal cells, too. In bacteria, endoribonuclease E, a key enzyme involved in RNA decay and processing, organizes a protein complex called degradosome. RNase E or R interacts with the phosphate-dependent exoribonuclease polynucleotide phosphorylase, DEAD-box helicases, and additional factors in the RNA-degrading complex.

Genes
- rne (ERGA_CDS_05680): Ribonuclease E [K08300; EC 3.1.26.12]
- eno (ERGA_CDS_04960): Enolase (2-phosphoglycerate dehydratase) [K01689; EC 4.2.1.11]
- pnp (ERGA_CDS_03570): Polyribonucleotide nucleotidyltransferase [K00962; EC 2.7.7.8]
- rho (ERGA_CDS_01320): Transcription termination factor RHO [K03628]
- rho (ERGA_CDS_08000): Transcription termination factor rho [K03628]
- ERGA_CDS_01530: Conserved hypothetical protein [K12574; EC 3.1.-.-]
- dnaK (ERGA_CDS_05670): Chaperone protein dnaK (Heat shock protein) [K04043]
- groL (ERGA_CDS_06640): 60 kDa chaperonin (Protein Cpn60) (groEL protein) [K04077; EC 5.6.1.7]
- pcnB (ERGA_CDS_08970): Poly(A) polymerase [K00970; EC 2.7.7.19]
